PSTv6 (gregmedlock/psy_recon): Ubiquinone biosynthesis
Organism: an organism or community that the file does not name
5 reactions and 5 genes.

- Nonaprenyl-4-hydroxybenzoate + H+ <=> CO2 + 2-nonaprenylphenol in the cytosol. nonaprenyl-4-hydroxybenzoate decarboxylase (EC 4.1.1.-), encoded by PSPTO_0730.
- 2-nonaprenylphenol + 2 H+ + O2 <=> 2-nonaprenyl-6-hydroxyphenol + H2O in the cytosol. 2-Nonaprenylphenol hydroxylase (EC 1.14.13.-), encoded by PSPTO_5152.
- 2-nonaprenyl-6-methoxy-1,4-benzoquinol + S-Adenosyl-L-methionine <=> 2-nonaprenyl-3-methyl-6-methoxy-1,4-benzoquinol + S-Adenosyl-homocysteine in the cytosol. 2-methoxy-6-polyprenyl-1,4-benzoquinol methylase (EC 2.1.1.201), encoded by PSPTO_5150.
- 4-Hydroxybenzoate + Farnesylfarnesylgeraniol => PPi + 3-Octaprenyl-4-hydroxybenzoate in the cytosol. 4-hydroxybenzoate octaprenyltransferase (EC 2.5.1.-), encoded by PSPTO_5476.
- 3-Octaprenyl-4-hydroxybenzoate + H+ => 2-Octaprenylphenol + CO2 in the cytosol. 3-octaprenyl-4-hydroxybenzoate carboxy-lyase (EC 4.1.1.-), encoded by PSPTO_5241.